Pathway: Citrate cycle (TCA cycle) - Yersinia ruckeri Big Creek 74 (serotype O2)
KEGG pathway yrb00020
Organism: Yersinia ruckeri Big Creek 74 (serotype O2) (Prokaryotes > Bacteria > Enterobacteria > Yersinia)
Projected from a reference pathway through KEGG orthologs, so not all of it need apply to this organism.
Class: Metabolism > Carbohydrate metabolism

## Citrate cycle (TCA cycle, Krebs cycle) (module M00009, complete in this genome)
1) Acetyl-CoA + Oxaloacetate <=> Citrate. Citrate + CoA <=> Acetyl-CoA + H2O + Oxaloacetate (R00351, EC 2.3.3.1). Catalysed by citrate synthase: gltA (UGYR_15465).
2) Citrate <=> Isocitrate. Citrate <=> cis-Aconitate + H2O (R01325, EC 4.2.1.3). Catalysed by aconitate hydratase 2 / 2-methylisocitrate dehydratase: UGYR_13300; aconitate hydratase A / 2-methylisocitrate dehydratase: UGYR_01575. Then: Isocitrate <=> cis-Aconitate + H2O (R01900, EC 4.2.1.3). Catalysed by aconitate hydratase 2 / 2-methylisocitrate dehydratase: UGYR_13300; aconitate hydratase A / 2-methylisocitrate dehydratase: UGYR_01575. Alternatively: Citrate <=> Isocitrate (R01324, EC 4.2.1.3). Catalysed by aconitate hydratase 2 / 2-methylisocitrate dehydratase: UGYR_13300; aconitate hydratase A / 2-methylisocitrate dehydratase: UGYR_01575.
3) Isocitrate => 2-Oxoglutarate. Isocitrate + NADP+ <=> Oxalosuccinate + NADPH + H+ (R01899, EC 1.1.1.42). Catalysed by isocitrate dehydrogenase: UGYR_00440. Then: Oxalosuccinate <=> 2-Oxoglutarate + CO2 (R00268, EC 1.1.1.42). Catalysed by isocitrate dehydrogenase: UGYR_00440. Alternatively: Isocitrate + NADP+ <=> 2-Oxoglutarate + CO2 + NADPH + H+ (R00267, EC 1.1.1.42). Catalysed by isocitrate dehydrogenase: UGYR_00440.
4) 2-Oxoglutarate + Enzyme N6-(lipoyl)lysine => [Dihydrolipoyllysine-residue succinyltransferase] S-succinyldihydrolipoyllysine. 2-Oxoglutarate + Thiamin diphosphate <=> 3-Carboxy-1-hydroxypropyl-ThPP + CO2 (R00621, EC 1.2.4.2). Catalysed by 2-oxoglutarate dehydrogenase E1 component: UGYR_15490. Then: 3-Carboxy-1-hydroxypropyl-ThPP + Enzyme N6-(lipoyl)lysine <=> [Dihydrolipoyllysine-residue succinyltransferase] S-succinyldihydrolipoyllysine + Thiamin diphosphate (R03316, EC 1.2.4.2). Catalysed by 2-oxoglutarate dehydrogenase E1 component: UGYR_15490. Alternatively: 2-Oxoglutarate + Enzyme N6-(lipoyl)lysine <=> [Dihydrolipoyllysine-residue succinyltransferase] S-succinyldihydrolipoyllysine + CO2 (R01700, EC 1.2.4.2). Catalysed by 2-oxoglutarate dehydrogenase E1 component: UGYR_15490.
5) [Dihydrolipoyllysine-residue succinyltransferase] S-succinyldihydrolipoyllysine <=> Succinyl-CoA + Enzyme N6-(dihydrolipoyl)lysine. Succinyl-CoA + Enzyme N6-(dihydrolipoyl)lysine <=> CoA + [Dihydrolipoyllysine-residue succinyltransferase] S-succinyldihydrolipoyllysine (R02570, EC 2.3.1.61). Catalysed by 2-oxoglutarate dehydrogenase E2 component (dihydrolipoamide succinyltransferase): UGYR_15495.
6) Enzyme N6-(dihydrolipoyl)lysine <=> Enzyme N6-(lipoyl)lysine. Enzyme N6-(dihydrolipoyl)lysine + NAD+ <=> Enzyme N6-(lipoyl)lysine + NADH + H+ (R07618, EC 1.8.1.4). Catalysed by dihydrolipoyl dehydrogenase: UGYR_09580, UGYR_13290.
7) Succinyl-CoA <=> Succinate. ATP + Succinate + CoA <=> ADP + Orthophosphate + Succinyl-CoA (R00405, EC 6.2.1.5). Catalysed by succinyl-CoA synthetase alpha subunit: UGYR_15505; succinyl-CoA synthetase beta subunit: sucC (UGYR_15500).
8) Succinate <=> Fumarate. Quinone + Succinate <=> Hydroquinone + Fumarate (R02164, EC 1.3.5.1). Catalysed by succinate dehydrogenase flavoprotein subunit: sdhA (UGYR_15480); succinate dehydrogenase iron-sulfur subunit: sdhB (UGYR_15485); succinate dehydrogenase cytochrome b subunit: UGYR_15470; succinate dehydrogenase membrane anchor subunit: sdhD (UGYR_15475); succinate dehydrogenase flavoprotein subunit: UGYR_11680; succinate dehydrogenase iron-sulfur subunit: UGYR_11675; succinate dehydrogenase subunit C: UGYR_11670; succinate dehydrogenase subunit D: UGYR_11665.
9) Fumarate <=> (S)-Malate. (S)-Malate <=> Fumarate + H2O (R01082, EC 4.2.1.2). Catalysed by fumarate hydratase, class I: UGYR_13910; fumarate hydratase, class II: fumC (UGYR_01720).
10) (S)-Malate => Oxaloacetate. (S)-Malate + NAD+ <=> Oxaloacetate + NADH + H+ (R00342, EC 1.1.1.37). Catalysed by malate dehydrogenase: UGYR_11950. Alternatively: (S)-Malate + Quinone <=> Oxaloacetate + Hydroquinone (R00361, EC 1.1.5.4). Catalysed by malate dehydrogenase (quinone): UGYR_06395.

## Pyruvate oxidation, pyruvate => acetyl-CoA (module M00307, complete in this genome)
1) Pyruvate + Thiamin diphosphate => 2-(alpha-Hydroxyethyl)thiamine diphosphate. Pyruvate + Thiamin diphosphate <=> 2-(alpha-Hydroxyethyl)thiamine diphosphate + CO2 (R00014, EC 1.2.4.1). Catalysed by pyruvate dehydrogenase E1 component: aceE (UGYR_13280).
2) 2-(alpha-Hydroxyethyl)thiamine diphosphate + Enzyme N6-(lipoyl)lysine <=> [Dihydrolipoyllysine-residue acetyltransferase] S-acetyldihydrolipoyllysine + Thiamin diphosphate (R03270, EC 1.2.4.1). Catalysed by pyruvate dehydrogenase E1 component: aceE.
3) [Dihydrolipoyllysine-residue acetyltransferase] S-acetyldihydrolipoyllysine <=> Acetyl-CoA + Enzyme N6-(dihydrolipoyl)lysine. Acetyl-CoA + Enzyme N6-(dihydrolipoyl)lysine <=> CoA + [Dihydrolipoyllysine-residue acetyltransferase] S-acetyldihydrolipoyllysine (R02569, EC 2.3.1.12). Catalysed by pyruvate dehydrogenase E2 component (dihydrolipoyllysine-residue acetyltransferase): aceF (UGYR_13285).
  Alternative to steps 1-3: Pyruvate => Acetyl-CoA. Pyruvate + CoA + NAD+ <=> Acetyl-CoA + CO2 + NADH + H+ (R00209, EC 1.2.1.104). Catalysed by pyruvate dehydrogenase E1 component: aceE; dihydrolipoyl dehydrogenase: UGYR_09580, UGYR_13290; pyruvate dehydrogenase E2 component (dihydrolipoyllysine-residue acetyltransferase): aceF. Alternatively: 2 Reduced ferredoxin + Acetyl-CoA + CO2 + 2 H+ <=> 2 Oxidized ferredoxin + Pyruvate + CoA (R01196, EC 1.2.7.1). Catalysed by pyruvate-ferredoxin/flavodoxin oxidoreductase: UGYR_02015. Alternatively: Pyruvate + CoA + Oxidized flavodoxin <=> Acetyl-CoA + CO2 + Reduced flavodoxin (R10866, EC 1.2.8.1). Catalysed by pyruvate-ferredoxin/flavodoxin oxidoreductase: UGYR_02015.
4) Enzyme N6-(dihydrolipoyl)lysine <=> Enzyme N6-(lipoyl)lysine. Reaction R07618 (UGYR_09580, UGYR_13290), as in step 6 of module M00009.

## Further reactions
  Oxaloacetate => Phosphoenolpyruvate. ATP + Oxaloacetate <=> ADP + Phosphoenolpyruvate + CO2 (R00341, EC 4.1.1.49). Catalysed by phosphoenolpyruvate carboxykinase (ATP): UGYR_11005.

## Modules complete in this genome
  Citrate cycle, first carbon oxidation, oxaloacetate => 2-oxoglutarate (M00010)
  Citrate cycle, second carbon oxidation, 2-oxoglutarate => oxaloacetate (M00011)
  Gluconeogenesis, oxaloacetate => fructose-6P (M00003)
  Citrate cycle (TCA cycle, Krebs cycle) (M00009)
  Pyruvate oxidation, pyruvate => acetyl-CoA (M00307)
